2-Oxocarboxylic acid metabolism - Coccidioides immitis
KEGG pathway cim01210
Organism: Coccidioides immitis (Eukaryotes > Fungi > Ascomycetes > Eurotiomycetes)
Derived from the reference map by orthology, which does not show that the pathway is active here.
Class: Pathway map

Valine/isoleucine biosynthesis, pyruvate => valine / 2-oxobutanoate => isoleucine (module M00019, complete in this genome)
(1) Pyruvate => (S)-2-Acetolactate. (S)-2-Acetolactate + CO2 <=> 2 Pyruvate (R00226, EC 2.2.1.6). Catalysed by acetolactate synthase I/II/III large subunit: CIMG_03584; acetolactate synthase I/III small subunit: CIMG_04081.
(2) (S)-2-Acetolactate <=> 3-Hydroxy-3-methyl-2-oxobutanoic acid (R05071, EC 1.1.1.86). Catalysed by ketol-acid reductoisomerase: CIMG_05641.
(3) 3-Hydroxy-3-methyl-2-oxobutanoic acid => (R)-2,3-Dihydroxy-3-methylbutanoate. (R)-2,3-Dihydroxy-3-methylbutanoate + NADP+ <=> 3-Hydroxy-3-methyl-2-oxobutanoic acid + NADPH + H+ (R04440, EC 1.1.1.86). Catalysed by ketol-acid reductoisomerase: CIMG_05641.
  Alternative to steps 2-3: (S)-2-Acetolactate => (R)-2,3-Dihydroxy-3-methylbutanoate. (R)-2,3-Dihydroxy-3-methylbutanoate + NADP+ <=> (S)-2-Acetolactate + NADPH + H+ (R04439, EC 1.1.1.86). Catalysed by ketol-acid reductoisomerase: CIMG_05641.
(4) (R)-2,3-Dihydroxy-3-methylbutanoate => 3-Methyl-2-oxobutanoic acid. (R)-2,3-Dihydroxy-3-methylbutanoate <=> 3-Methyl-2-oxobutanoic acid + H2O (R04441, EC 4.2.1.9). Catalysed by dihydroxy-acid dehydratase: CIMG_04591, CIMG_05492.
(5) 3-Methyl-2-oxobutanoic acid <=> L-Valine. L-Valine + 2-Oxoglutarate <=> 3-Methyl-2-oxobutanoic acid + L-Glutamate (R01214, EC 2.6.1.42). Catalysed by branched-chain amino acid aminotransferase: CIMG_04203, CIMG_09913.
(6) New starting compound: 2-Oxobutanoate => (S)-2-Aceto-2-hydroxybutanoate. Pyruvate + 2-Oxobutanoate <=> (S)-2-Aceto-2-hydroxybutanoate + CO2 (R08648, EC 2.2.1.6). Catalysed by acetolactate synthase I/II/III large subunit: CIMG_03584; acetolactate synthase I/III small subunit: CIMG_04081.
(7) (S)-2-Aceto-2-hydroxybutanoate <=> (R)-3-Hydroxy-3-methyl-2-oxopentanoate (R05069, EC 1.1.1.86). Catalysed by ketol-acid reductoisomerase: CIMG_05641.
(8) (R)-3-Hydroxy-3-methyl-2-oxopentanoate => (R)-2,3-Dihydroxy-3-methylpentanoate. (R)-2,3-Dihydroxy-3-methylpentanoate + NADP+ <=> (R)-3-Hydroxy-3-methyl-2-oxopentanoate + NADPH + H+ (R05068, EC 1.1.1.86). Catalysed by ketol-acid reductoisomerase: CIMG_05641.
(9) (R)-2,3-Dihydroxy-3-methylpentanoate => (S)-3-Methyl-2-oxopentanoic acid. (R)-2,3-Dihydroxy-3-methylpentanoate <=> (S)-3-Methyl-2-oxopentanoic acid + H2O (R05070, EC 4.2.1.9). Catalysed by dihydroxy-acid dehydratase: CIMG_04591, CIMG_05492.
(10) (S)-3-Methyl-2-oxopentanoic acid <=> L-Isoleucine. L-Isoleucine + 2-Oxoglutarate <=> (S)-3-Methyl-2-oxopentanoic acid + L-Glutamate (R02199, EC 2.6.1.42). Catalysed by branched-chain amino acid aminotransferase: CIMG_04203, CIMG_09913.

Citrate cycle, first carbon oxidation, oxaloacetate => 2-oxoglutarate (module M00010, complete in this genome)
(1) Oxaloacetate + Acetyl-CoA => Citrate. Citrate + CoA <=> Acetyl-CoA + H2O + Oxaloacetate (R00351, EC 2.3.3.1). Catalysed by citrate synthase: CIMG_06294, CIMG_10114.
(2) Citrate => Isocitrate. Citrate <=> cis-Aconitate + H2O (R01325, EC 4.2.1.3). Catalysed by aconitate hydratase: CIMG_01729. Then: Isocitrate <=> cis-Aconitate + H2O (R01900, EC 4.2.1.3). Catalysed by aconitate hydratase: CIMG_01729. Alternatively: Citrate <=> Isocitrate (R01324, EC 4.2.1.3). Catalysed by aconitate hydratase: CIMG_01729.
(3) Isocitrate => 2-Oxoglutarate. Isocitrate + NADP+ <=> Oxalosuccinate + NADPH + H+ (R01899, EC 1.1.1.42). Catalysed by isocitrate dehydrogenase: CIMG_07673. Then: Oxalosuccinate <=> 2-Oxoglutarate + CO2 (R00268, EC 1.1.1.42). Catalysed by isocitrate dehydrogenase: CIMG_07673. Alternatively: Isocitrate + NADP+ <=> 2-Oxoglutarate + CO2 + NADPH + H+ (R00267, EC 1.1.1.42). Catalysed by isocitrate dehydrogenase: CIMG_07673. Alternatively: Isocitrate + NAD+ <=> 2-Oxoglutarate + CO2 + NADH + H+ (R00709, EC 1.1.1.41). Catalysed by isocitrate dehydrogenase (NAD+): CIMG_06836, CIMG_07263.

Ornithine biosynthesis, glutamate => ornithine (module M00028, complete in this genome)
(1) L-Glutamate => N-Acetyl-L-glutamate. Acetyl-CoA + L-Glutamate <=> CoA + N-Acetyl-L-glutamate (R00259, EC 2.3.1.1). Catalysed by amino-acid N-acetyltransferase: CIMG_08172; glutamate N-acetyltransferase / amino-acid N-acetyltransferase: CIMG_06190.
(2) N-Acetyl-L-glutamate => N-Acetyl-L-glutamate 5-phosphate. ATP + N-Acetyl-L-glutamate <=> ADP + N-Acetyl-L-glutamate 5-phosphate (R02649, EC 2.7.2.8). Catalysed by N-acetyl-gamma-glutamyl-phosphate reductase / acetylglutamate kinase: CIMG_10081.
(3) N-Acetyl-L-glutamate 5-phosphate => N-Acetyl-L-glutamate 5-semialdehyde. N-Acetyl-L-glutamate 5-semialdehyde + Orthophosphate + NADP+ <=> N-Acetyl-L-glutamate 5-phosphate + NADPH + H+ (R03443, EC 1.2.1.38). Catalysed by N-acetyl-gamma-glutamyl-phosphate reductase / acetylglutamate kinase: CIMG_10081.
(4) N-Acetyl-L-glutamate 5-semialdehyde => N-Acetylornithine. N-Acetylornithine + 2-Oxoglutarate <=> N-Acetyl-L-glutamate 5-semialdehyde + L-Glutamate (R02283, EC 2.6.1.11). Catalysed by acetylornithine aminotransferase: CIMG_05206.
(5) N-Acetylornithine => L-Ornithine. N-Acetylornithine + H2O <=> Acetate + L-Ornithine (R00669, EC 3.5.1.16). Catalysed by acetylornithine deacetylase: CIMG_07326. Alternatively: N-Acetylornithine + L-Glutamate <=> L-Ornithine + N-Acetyl-L-glutamate (R02282, EC 2.3.1.35). Catalysed by glutamate N-acetyltransferase / amino-acid N-acetyltransferase: CIMG_06190.

Lysine biosynthesis, 2-oxoglutarate => 2-oxoadipate (module M00433, complete in this genome)
(1) 2-Oxoglutarate + Acetyl-CoA => (R)-2-Hydroxybutane-1,2,4-tricarboxylate. Acetyl-CoA + H2O + 2-Oxoglutarate <=> (R)-2-Hydroxybutane-1,2,4-tricarboxylate + CoA (R00271, EC 2.3.3.14). Catalysed by homocitrate synthase: CIMG_09081.
(2) (R)-2-Hydroxybutane-1,2,4-tricarboxylate => (Z)-But-1-ene-1,2,4-tricarboxylate. (R)-2-Hydroxybutane-1,2,4-tricarboxylate <=> (Z)-But-1-ene-1,2,4-tricarboxylate + H2O (R03444, EC 4.2.1.-). Catalysed by homoaconitase: CIMG_04016.
(3) (Z)-But-1-ene-1,2,4-tricarboxylate => Homoisocitrate. Homoisocitrate <=> (Z)-But-1-ene-1,2,4-tricarboxylate + H2O (R04371, EC 4.2.1.36). Catalysed by homoaconitate hydratase: CIMG_02639.
(4) Homoisocitrate => 2-Oxoadipate. Homoisocitrate + NAD+ <=> 2-Oxoadipate + CO2 + NADH + H+ (R01934, EC 1.1.1.87). Catalysed by homoisocitrate dehydrogenase: CIMG_08027.

Leucine biosynthesis, 2-oxoisovalerate => 2-oxoisocaproate (module M00432, complete in this genome)
(1) 3-Methyl-2-oxobutanoic acid + Acetyl-CoA => alpha-Isopropylmalate. alpha-Isopropylmalate + CoA <=> Acetyl-CoA + 3-Methyl-2-oxobutanoic acid + H2O (R01213, EC 2.3.3.13). Catalysed by 2-isopropylmalate synthase: CIMG_03302.
(2) alpha-Isopropylmalate => (2R,3S)-3-Isopropylmalate. alpha-Isopropylmalate <=> 2-Isopropylmaleate + H2O (R03968, EC 4.2.1.33). Catalysed by 3-isopropylmalate dehydratase: CIMG08205 (CIMG_13255). Then: (2R,3S)-3-Isopropylmalate <=> 2-Isopropylmaleate + H2O (R04001, EC 4.2.1.33). Catalysed by 3-isopropylmalate dehydratase: CIMG08205.
(3) (2R,3S)-3-Isopropylmalate => 4-Methyl-2-oxopentanoate. (2R,3S)-3-Isopropylmalate + NAD+ <=> (2S)-2-Isopropyl-3-oxosuccinate + NADH + H+ (R04426, EC 1.1.1.85). Catalysed by 3-isopropylmalate dehydrogenase: CIMG_03106, CIMG_08476. Then: 4-Methyl-2-oxopentanoate + CO2 <=> (2S)-2-Isopropyl-3-oxosuccinate (R01652). Non-enzymatic.

Further reactions
  D-erythro-3-Methylmalate => 2-Oxobutanoate. 2-Oxobutanoate + CO2 + NADH + H+ <=> D-erythro-3-Methylmalate + NAD+ (R00994, EC 1.1.1.85). Catalysed by 3-isopropylmalate dehydrogenase: CIMG_03106, CIMG_08476.
  L-Aspartate => 4-Phospho-L-aspartate. ATP + L-Aspartate <=> ADP + 4-Phospho-L-aspartate (R00480, EC 2.7.2.4). Catalysed by aspartate kinase: CIMG_06366.
  4-Phospho-L-aspartate => L-Aspartate 4-semialdehyde. L-Aspartate 4-semialdehyde + Orthophosphate + NADP+ <=> 4-Phospho-L-aspartate + NADPH + H+ (R02291, EC 1.2.1.11). Catalysed by aspartate-semialdehyde dehydrogenase: CIMG_00392.
  2-Oxoglutarate <=> L-Glutamate. L-Alanine + 2-Oxoglutarate <=> Pyruvate + L-Glutamate (R00258, EC 2.6.1.2). Catalysed by alanine transaminase: CIMG_01266.
  Links 2-Oxoglutarate + L-Phenylalanine and L-Glutamate + Phenylpyruvate. L-Phenylalanine + 2-Oxoglutarate <=> Phenylpyruvate + L-Glutamate (R00694, EC 2.6.1.1, 2.6.1.5, 2.6.1.57). Catalysed by aromatic amino acid aminotransferase I / 2-aminoadipate transaminase: CIMG_04628; aspartate aminotransferase, cytoplasmic: CIMG_01096, CIMG_07862; aspartate aminotransferase, mitochondrial: CIMG_01452.
  Links 2-Oxoglutarate + L-Tyrosine and L-Glutamate + 3-(4-Hydroxyphenyl)pyruvate. L-Tyrosine + 2-Oxoglutarate <=> 3-(4-Hydroxyphenyl)pyruvate + L-Glutamate (R00734, EC 2.6.1.1, 2.6.1.5, 2.6.1.57). Catalysed by aromatic amino acid aminotransferase I / 2-aminoadipate transaminase: CIMG_04628; aspartate aminotransferase, cytoplasmic: CIMG_01096, CIMG_07862; aspartate aminotransferase, mitochondrial: CIMG_01452.
  2-Oxoglutarate => Succinyl-CoA. 2-Oxoglutarate + CoA + NAD+ <=> Succinyl-CoA + CO2 + NADH + H+ (R08549, EC 1.2.1.105). Catalysed by 2-oxoglutarate dehydrogenase E1 component: CIMG_01597; dihydrolipoyl dehydrogenase: CIMG_05551; 2-oxoglutarate dehydrogenase E2 component (dihydrolipoamide succinyltransferase): CIMG_02130.
  Homoisocitrate => Oxaloglutarate. Homoisocitrate + NAD+ <=> Oxaloglutarate + NADH + H+ (R04862, EC 1.1.1.87). Catalysed by homoisocitrate dehydrogenase: CIMG_08027.
  Oxaloglutarate => 2-Oxoadipate. Oxaloglutarate <=> 2-Oxoadipate + CO2 (R01936, EC 1.1.1.87). Catalysed by homoisocitrate dehydrogenase: CIMG_08027.
  2-Oxoadipate => Glutaryl-CoA. 2-Oxoadipate + CoA + NAD+ <=> Glutaryl-CoA + CO2 + NADH + H+ (R01933, EC 1.2.1.-). Catalysed by dihydrolipoyl dehydrogenase: CIMG_05551; 2-oxoglutarate dehydrogenase E2 component (dihydrolipoamide succinyltransferase): CIMG_02130.
  2-Oxoadipate <=> L-2-Aminoadipate. L-2-Aminoadipate + 2-Oxoglutarate <=> 2-Oxoadipate + L-Glutamate (R01939, EC 2.6.1.39). Catalysed by aromatic amino acid aminotransferase I / 2-aminoadipate transaminase: CIMG_04628.
  Pyruvate => Acetyl-CoA. Pyruvate + CoA + NAD+ <=> Acetyl-CoA + CO2 + NADH + H+ (R00209, EC 1.2.1.104). Catalysed by pyruvate dehydrogenase E1 component subunit alpha: CIMG_02447; pyruvate dehydrogenase E1 component subunit beta: CIMG_08468; dihydrolipoyl dehydrogenase: CIMG_05551; pyruvate dehydrogenase E2 component (dihydrolipoyllysine-residue acetyltransferase): CIMG_05459.
  3-Methyl-2-oxobutanoic acid => 2-Methylpropanoyl-CoA. 3-Methyl-2-oxobutanoic acid + CoA + NAD+ <=> 2-Methylpropanoyl-CoA + CO2 + NADH + H+ (R01210, EC 1.2.1.25). Catalysed by 2-oxoisovalerate dehydrogenase E1 component subunit alpha: CIMG_01357; 2-oxoisovalerate dehydrogenase E1 component subunit beta: CIMG_01166; dihydrolipoyl dehydrogenase: CIMG_05551; 2-oxoisovalerate dehydrogenase E2 component (dihydrolipoyl transacylase): CIMG_01632.
  2-Oxobutanoate <=> (S)-2-Aminobutanoate. (S)-2-Aminobutanoate + 2-Oxoglutarate <=> 2-Oxobutanoate + L-Glutamate (R10991, EC 2.6.1.42). Catalysed by branched-chain amino acid aminotransferase: CIMG_04203, CIMG_09913.
  (S)-3-Methyl-2-oxopentanoic acid => (S)-2-Methylbutanoyl-CoA. (S)-3-Methyl-2-oxopentanoic acid + CoA + NAD+ <=> (S)-2-Methylbutanoyl-CoA + CO2 + NADH + H+ (R03171, EC 1.2.1.25). Catalysed by 2-oxoisovalerate dehydrogenase E1 component subunit alpha: CIMG_01357; 2-oxoisovalerate dehydrogenase E1 component subunit beta: CIMG_01166; dihydrolipoyl dehydrogenase: CIMG_05551; 2-oxoisovalerate dehydrogenase E2 component (dihydrolipoyl transacylase): CIMG_01632.
  Oxaloacetate <=> L-Aspartate. L-Aspartate + 2-Oxoglutarate <=> Oxaloacetate + L-Glutamate (R00355, EC 2.6.1.1). Catalysed by aspartate aminotransferase, cytoplasmic: CIMG_01096, CIMG_07862; aspartate aminotransferase, mitochondrial: CIMG_01452.
  alpha-Isopropylmalate => (2R,3S)-3-Isopropylmalate. (2R,3S)-3-Isopropylmalate <=> alpha-Isopropylmalate (R10170, EC 4.2.1.33). Catalysed by 3-isopropylmalate dehydratase: CIMG08205.
  (2R,3S)-3-Isopropylmalate => 4-Methyl-2-oxopentanoate. (2R,3S)-3-Isopropylmalate + NAD+ <=> 4-Methyl-2-oxopentanoate + CO2 + NADH + H+ (R10052, EC 1.1.1.85). Catalysed by 3-isopropylmalate dehydrogenase: CIMG_03106, CIMG_08476.
  4-Methyl-2-oxopentanoate <=> L-Leucine. L-Leucine + 2-Oxoglutarate <=> 4-Methyl-2-oxopentanoate + L-Glutamate (R01090, EC 2.6.1.42). Catalysed by branched-chain amino acid aminotransferase: CIMG_04203, CIMG_09913.
  4-Methyl-2-oxopentanoate => 3-Methylbutanoyl-CoA. 4-Methyl-2-oxopentanoate + CoA + NAD+ <=> 3-Methylbutanoyl-CoA + CO2 + NADH + H+ (R01651, EC 1.2.1.25). Catalysed by 2-oxoisovalerate dehydrogenase E1 component subunit alpha: CIMG_01357; 2-oxoisovalerate dehydrogenase E1 component subunit beta: CIMG_01166; dihydrolipoyl dehydrogenase: CIMG_05551; 2-oxoisovalerate dehydrogenase E2 component (dihydrolipoyl transacylase): CIMG_01632.
  L-Alanine <=> Pyruvate. L-Alanine + Glyoxylate <=> Pyruvate + Glycine (R00369, EC 2.6.1.44). Catalysed by alanine-glyoxylate transaminase / serine-glyoxylate transaminase / serine-pyruvate transaminase: CIMG_07122.
  Links 2-Oxo-5-methylthiopentanoic acid and Homomethionine. 2-Oxo-5-methylthiopentanoic acid + L-Amino acid <=> Homomethionine + 2-Oxo acid (R08622, EC 2.6.1.-). Catalysed by branched-chain amino acid aminotransferase: CIMG_04203, CIMG_09913.
  Links 2-Oxo-6-methylthiohexanoic acid and Dihomomethionine. 2-Oxo-6-methylthiohexanoic acid + L-Amino acid <=> Dihomomethionine + 2-Oxo acid (R08626, EC 2.6.1.-). Catalysed by branched-chain amino acid aminotransferase: CIMG_04203, CIMG_09913.

Modules complete in this genome
  Valine/isoleucine biosynthesis, pyruvate => valine / 2-oxobutanoate => isoleucine (M00019)
  Ornithine biosynthesis, glutamate => ornithine (M00028)
  Citrate cycle, first carbon oxidation, oxaloacetate => 2-oxoglutarate (M00010)
  Citrate cycle, second carbon oxidation, 2-oxoglutarate => oxaloacetate (M00011)
  Lysine biosynthesis, 2-oxoglutarate => 2-oxoadipate (M00433)
  Leucine biosynthesis, 2-oxoisovalerate => 2-oxoisocaproate (M00432)
  Pyruvate oxidation, pyruvate => acetyl-CoA (M00307)
